Nitrogen metabolism in Firmicutes bacterium CAG:83 (metagenomic species pangenome msp_0477)
Subsystem of Gut microbiome atlas model msp_0477, a genome-scale metabolic model of Firmicutes bacterium CAG:83 (metagenomic species pangenome msp_0477). It holds 4 reactions.
The model file names no subsystems; reactions are grouped by the subsystem or pathway that their identifiers have in BiGG, VMH, KEGG or MetaCyc, so a group may be only a fragment of its pathway.

1. Ammonia:(acceptor) oxidoreductase, EC 1.7.1.10, 1.7.99.1
   NADH + 2 H+ + Hydroxylamine → H2O + NAD + NH3  (cytosol)

2. ATP:carbamate phosphotransferase, EC 2.7.2.2
   ADP + Carbamoylphosphate → ATP + H+ + Carbamate  (cytosol)

3. ammonia:ferricytochrome-c oxidoreductase, EC 1.7.2.2
   2 H2O + NH3 + 6 Cytochrome c3+ → 8 H+ + Nitrite + 6 Cytochrome c2+  (cytosol)

4. ammonium-hydroxide:NADP+ oxidoreductase, EC 1.7.1.4
   H2O + 3 NAD + NH4OH → 3 NADH + 3 H+ + Nitrite  (cytosol)